Path2Models BMID000000141221: Streptomycin biosynthesis
Organism: Pectobacterium carotovorum subsp. carotovorum (strain PC1)
5 reactions and 5 genes.
The model assigns no subsystems; reactions are grouped by the KEGG pathway of their KEGG reaction, so a group may be only a fragment of its pathway. Arrows are two-way because the pipeline did not curate directions.

1. 1D-myo-Inositol 3-phosphate phosphohydrolase, EC 3.1.3.25
   H2O + 1D-myo-inositol 3-phosphate(2-) <-> myo-inositol + phosphate  (intracellular)
   Genes: PC1_3034
   KEGG R01187

2. myo-Inositol:NAD+ 2-oxidoreductase, EC 1.1.1.18
   H(+) + NADH(2-) + 2,4,6/3,5-pentahydroxycyclohexanone <-> myo-inositol + NAD(+)  (intracellular)
   Genes: PC1_1336
   KEGG R01183

3. dTDPglucose 4,6-hydro-lyase, EC 4.2.1.46
   H2O + dTDP-4-dehydro-6-deoxy-alpha-D-glucose <-> dTDP-alpha-D-glucose  (intracellular)
   Genes: PC1_4006
   KEGG R06513

4. dTTP:alpha-D-glucose-1-phosphate thymidylyltransferase, EC 2.7.7.24, 2.7.7.33
   H(+) + diphosphate(3-) + dTDP-alpha-D-glucose <-> H(+) + dTTP(3-) + alpha-D-glucose 1-phosphate(2-)  (intracellular)
   Genes: PC1_1299
   KEGG R02328

5. alpha-D-Glucose 1-phosphate 1,6-phosphomutase, EC 5.4.2.2, 5.4.2.5
   beta-D-glucose 6-phosphate(2-) <-> alpha-D-glucose 1-phosphate(2-)  (intracellular)
   Genes: PC1_1212
   KEGG R08639